A KEGG organism pathway
Organism: Aeromonas dhakensis (Prokaryotes > Bacteria > other Gammaproteobacteria > Aeromonas)
Projected from a reference pathway through KEGG orthologs, so not all of it need apply to this organism.

Reaction sequence 1
Step 1: Sulfate => Adenylyl sulfate. ATP + Sulfate <=> Diphosphate + Adenylyl sulfate (R00529, EC 2.7.7.4). Catalysed by sulfate adenylyltransferase subunit 1: CK627_22275; sulfate adenylyltransferase subunit 2: CK627_22280.
Step 2: Adenylyl sulfate => 3'-Phosphoadenylyl sulfate. ATP + Adenylyl sulfate <=> ADP + 3'-Phosphoadenylyl sulfate (R00509, EC 2.7.1.25). Catalysed by adenylylsulfate kinase: cysC (CK627_22265).
Step 3: 3'-Phosphoadenylyl sulfate => Sulfite. Thioredoxin + 3'-Phosphoadenylyl sulfate <=> Thioredoxin disulfide + Sulfite + Adenosine 3',5'-bisphosphate (R02021, EC 1.8.4.8). Catalysed by phosphoadenosine phosphosulfate reductase: CK627_08860.
Step 4: Sulfite => Hydrogen sulfide. Hydrogen sulfide + 3 NADP+ + 3 H2O <=> Sulfite + 3 NADPH + 3 H+ (R00858, EC 1.8.1.2). Catalysed by sulfite reductase (NADPH) flavoprotein alpha-component: CK627_08870; sulfite reductase (NADPH) hemoprotein beta-component: CK627_08865.

Further reactions
  Hydrogen sulfide => Sulfur. Hydrogen sulfide + 2 Ferricytochrome c <=> Sulfur + 2 Ferrocytochrome c + 2 H+ (R09499, EC 1.8.2.3). Catalysed by cytochrome subunit of sulfide dehydrogenase: CK627_11995.
  Hydrogen sulfide => L-Cysteine. O-Acetyl-L-serine + Hydrogen sulfide <=> L-Cysteine + Acetate (R00897, EC 2.5.1.47). Catalysed by cysteine synthase: cysK (CK627_10590).
  Links Hydrogen sulfide and Sulfur. Hydrogen sulfide + NAD+ <=> Sulfur + NADH + H+ (R10419, EC 1.8.1.18). Catalysed by CoA-dependent NAD(P)H sulfur oxidoreductase: CK627_02620.
  Links Hydrogen sulfide and Sulfur. Hydrogen sulfide + NADP+ <=> Sulfur + NADPH + H+ (R10438, EC 1.8.1.18). Catalysed by CoA-dependent NAD(P)H sulfur oxidoreductase: CK627_02620.

Name of this pathway: Sulfur cycle - Aeromonas dhakensis
KEGG pathway adh01320
Class: Pathway map

Modules complete in this genome
  Cysteine biosynthesis, serine => cysteine (M00021)
  Assimilatory sulfate reduction, sulfate => H2S (M00176)
  Sulfur reduction, sulfur => sulfide (M00986)
